# TCA Cycle (SMP0517986)

Organism: Cetobacterium somerae ATCC BAA-474
Category: Metabolite Pathway / Metabolic
Propagated by homology from SMP0000802

## Description
The citric acid cycle (also named tricarboxylic acid (TCA) cycle or the Krebs cycle), is a collection of 9 enzyme-catalyzed chemical reactions that occur in all living cells undergoing aerobic respiration. The citric acid cycle itself was officially identified in 1937 by Hans Adolf Krebs, who received the Nobel Prize for this discovery in 1953. In eukaryotes, the citric acid cycle occurs in the mitochondria. In prokaryotes, the TCA cycle occurs in the cytoplasm. The TCA cycle starts with acetyl-CoA, which is the “fuel†for the entire cycle. This important molecule comes from the breakdown of glycogen (a stored form of glucose), fats, and many amino acids. At beginning, acetyl-CoA first transfers its 2-carbon acetyl group to the 4-carbon acceptor compound called oxaloacetate to form the 6-carbon compound (citrate) for which the cycle is named. The resulting citrate will have numbers of chemical transformations, whereby it loses one carboxyl group (leading to the 5-carbon compound called alpha-ketoglutarate) and then a second carboxyl group (leading to the 4-carbon compound called succinate). Succinate molecule is further oxidized to fumarate, then malate and finally oxaloacetate. The regeneration of the 4-carbon oxaloacetate, allows the TCA cycle to continue. Oxidation step generates energy that is transferring energy-rich electrons for NAD+ to form NADH in TCA cycle. Each acetyl group will generate 3 NADH in TCA cycle.